A KEGG organism pathway
Organism: Roseateles sp. L2-2 (Prokaryotes > Bacteria > Betaproteobacteria > Roseateles)
Projected from a reference pathway through KEGG orthologs, so not all of it need apply to this organism.
Only part of this genome's gene assignments is listed here.

[Reaction sequence 1 (genes listed for only part of it)]
1. L-Methionine => S-Adenosyl-L-methionine. Orthophosphate + Diphosphate + S-Adenosyl-L-methionine <=> ATP + L-Methionine + H2O (R00177, EC 2.5.1.6). Catalysed by S-adenosylmethionine synthetase: metK (ACQZ13_04185).
2. S-Adenosyl-L-methionine => S-Adenosyl-L-homocysteine. Reaction R04858.
3. S-Adenosyl-L-homocysteine => L-Homocysteine. S-Adenosyl-L-homocysteine + H2O <=> Adenosine + L-Homocysteine (R00192, EC 3.13.2.1). Catalysed by adenosylhomocysteinase: ahcY (ACQZ13_04115).
4. L-Serine + L-Homocysteine => L-Cystathionine. Reaction R01290.

[Further reactions]
* L-Aspartate => 4-Phospho-L-aspartate. ATP + L-Aspartate <=> ADP + 4-Phospho-L-aspartate (R00480, EC 2.7.2.4). Catalysed by aspartate kinase: ACQZ13_21425.
* 4-Phospho-L-aspartate => L-Aspartate 4-semialdehyde. L-Aspartate 4-semialdehyde + Orthophosphate + NADP+ <=> 4-Phospho-L-aspartate + NADPH + H+ (R02291, EC 1.2.1.11). Catalysed by aspartate-semialdehyde dehydrogenase: asd (ACQZ13_17385).
* L-Homocysteine => L-Methionine. 5-Methyltetrahydrofolate + L-Homocysteine <=> Tetrahydrofolate + L-Methionine (R00946, EC 2.1.1.13). Catalysed by 5-methyltetrahydrofolate--homocysteine methyltransferase: metH (ACQZ13_02190).
* (S)-2-Aminobutanoate => gamma-L-Glutamyl-L-2-aminobutyrate. ATP + L-Glutamate + (S)-2-Aminobutanoate <=> ADP + Orthophosphate + gamma-L-Glutamyl-L-2-aminobutyrate (R10993, EC 6.3.2.2). Catalysed by glutamate---cysteine ligase: gshA (ACQZ13_02370), gshA (ACQZ13_06570).
* O-Phospho-L-serine <=> 3-Phosphonooxypyruvate. O-Phospho-L-serine + 2-Oxoglutarate <=> 3-Phosphonooxypyruvate + L-Glutamate (R04173, EC 2.6.1.52). Catalysed by phosphoserine aminotransferase: serC (ACQZ13_11835).
* O-Acetyl-L-serine => S-Sulfo-L-cysteine. O-Acetyl-L-serine + Thiosulfate <=> S-Sulfo-L-cysteine + Acetate (R03132, EC 2.5.1.144). Catalysed by S-sulfo-L-cysteine synthase (O-acetyl-L-serine-dependent): cysM (ACQZ13_12220).

The pathway described above: Cysteine and methionine metabolism - Roseateles sp. L2-2
KEGG pathway rog00270
Class: Metabolism > Amino acid metabolism
